One subsystem of blankName (QuantitativeBiology/ai-hackathon-humangem), a genome-scale metabolic model of Homo sapiens: 38 reactions and 32 genes.

1. MAR03986
   2 chitin-component + H2O -> chitobiose  (extracellular)
   Genes: CHIT1 or CHIA
   Evidence: PMID 17267599

2. chitobiose N-acetylglucosaminohydrolase, EC 3.2.1.52
   chitobiose + H2O -> 2 N-acetylglucosamine  (lysosome)
   Genes: HEXB or HEXD or HEXA
   Evidence: PMID 10481922, 2423070, 6219664, 758959

3. UDP-D-glucuronate carboxy-lyase (UDP-D-xylose-forming), EC 4.1.1.35
   H+ + UDP-glucuronate -> CO2 + UDP-xylose  (endoplasmic reticulum)
   Genes: UXS1
   Evidence: PMID 11877387

4. ATP:D-glucosamine 6-phosphotransferase, EC 2.7.1.1
   ATP + glucosamine -> ADP + glucosamine-6-phosphate + H+  (cytosol)
   Genes: GCK or HKDC1 or HK1 or HK2 or HK3
   Evidence: PMID 16906315, 7061426, 7150652, 8717435

5. D-glucosamine-6-phosphate aminohydrolase (ketol isomerizing), EC 3.5.99.6
   glucosamine-6-phosphate + H2O -> fructose-6-phosphate + H+ + NH3  (cytosol)
   Genes: GNPDA1 or GNPDA2
   Evidence: PMID 10481053, 12965206, 14484386, 7577655

6. L-glutamine:D-fructose-6-phosphate isomerase (deaminating), EC 2.6.1.16
   fructose-6-phosphate + glutamine -> glucosamine-6-phosphate + glutamate  (cytosol)
   Genes: GFPT2 or GFPT1
   Evidence: PMID 10806197, 1247594

7. acetyl-CoA:D-glucosamine-6-phosphate N-acetyltransferase, EC 2.3.1.4
   acetyl-CoA + glucosamine-6-phosphate -> CoA + H+ + N-acetylglucosamine-6-phosphate  (cytosol)
   Genes: GNPNAT1
   Evidence: PMID 10777580, 13428743, 2390284

8. N-Acetyl-D-glucosamine-6-phosphate amidohydrolase, EC 3.5.1.25
   H2O + N-acetylglucosamine-6-phosphate -> acetate + glucosamine-6-phosphate  (cytosol)
   Genes: AMDHD2 or CEMP1

9. MAR04631, EC 5.4.2.3
   N-acetylglucosamine-6-phosphate -> N-acetylglucosamine-1-phosphate  (cytosol)
   Genes: PGM3
   Evidence: PMID 11004509, 1149741

10. MAR04158, EC 2.7.7.23
   H+ + N-acetylglucosamine-1-phosphate + UTP -> PPi + UDP-N-acetylglucosamine  (cytosol)
   Genes: UAP1 or UAP1L1
   Evidence: PMID 6303311

11. UDP-N-acetyl-D-glucosamine 4-epimerase, EC 5.1.3.7
   UDP-N-acetyl-D-galactosamine <-> UDP-N-acetylglucosamine  (cytosol)
   Genes: GALE
   Evidence: PMID 11841944, 2820646, 656081

12. UDP-N-acetyl-D-glucosamine 2-epimerase, EC 5.1.3.14
   H2O + UDP-N-acetylglucosamine -> H+ + N-acetyl-D-mannosamine + UDP  (cytosol)
   Genes: GNE
   Evidence: PMID 10431835, 15748884, 3740419, 4337336, 5063602, 5417402, 9305887, 9305888

13. N-acetyl-D-glucosamine 2-epimerase, EC 5.1.3.8
   N-acetyl-D-mannosamine <-> N-acetylglucosamine  (cytosol)
   Genes: RENBP
   Evidence: PMID 10502668, 11098137, 3977862, 3995085, 6303311, 9990133

14. ATP:N-acetyl-D-glucosamine 6-phosphotransferase, EC 2.7.1.59
   ATP + N-acetylglucosamine -> ADP + H+ + N-acetylglucosamine-6-phosphate  (cytosol)
   Genes: NAGK
   Evidence: PMID 10824116, 9523722

15. ATP:N-acyl-D-mannosamine 6-phosphotransferase, EC 2.7.1.60
   ATP + N-acetyl-D-mannosamine -> ADP + H+ + N-acetylmannosamine-6-phosphate  (cytosol)
   Genes: GNE
   Evidence: PMID 10431835, 6303311

16. phosphoenolpyruvate:N-acetyl-D-mannosamine-6-phosphate C-(1-carboxyvinyl)transferase (phosphate-hydrolysing, 2-carboxy-2-oxoethyl-forming), EC 2.5.1.56, 2.5.1.57
   H2O + N-acetylmannosamine-6-phosphate + PEP -> N-acetylneuraminate-9-phosphate + Pi  (cytosol)
   Genes: NANS
   Evidence: PMID 10749855, 11886839, 3977862, 6093772

17. N-Acetylneuraminate 9-phosphate phosphohydrolase, EC 3.1.3.29
   H2O + N-acetylneuraminate-9-phosphate -> N-acetylneuraminate + Pi  (cytosol)
   Genes: NANP
   Evidence: PMID 16237198, 6093772, 6651781

18. N-acetylneuraminate,ferrocytochrome-b5:oxygen oxidoreductase (N-acetyl-hydroxylating), EC 1.14.18.2
   H+ + N-acetylneuraminate + NADH + O2 -> H2O + NAD+ + neungc  (cytosol)
   Evidence: PMID 11522391, 12192086

19. CTP:N-glycoloylneuraminate cytidylyltransferase, EC 2.7.7.43
   CTP + neungc -> CMP-neuNGc + PPi  (cytosol)
   Genes: CMAS
   Evidence: PMID 1577759, 422125, 4288894, 4803836, 9689047

20. CMP-N-acetylneuraminate,ferrocytochrome-b5:oxygen oxidoreductase (N-acetyl-hydroxylating), EC 1.14.18.2
   CMP-neuNGc + H2O + NAD+ -> CMP-N-acetylneuraminate + H+ + NADH + O2  (cytosol)
   Evidence: PMID 11211935, 2249689, 8112313

21. MAR04534, EC 1.14.18.2
   CMP-neuNGc + H2O + NADP+ -> CMP-N-acetylneuraminate + H+ + NADPH + O2  (cytosol)
   Evidence: PMID 10052592, 1964451, 2249689

22. N-Acetylneuraminate pyruvate-lyase (N-acetyl-D-mannosamine-forming)
   N-acetyl-D-mannosamine + pyruvate <-> N-acetylneuraminate  (cytosol)
   Genes: NPL

23. CTP:N-acetylneuraminate cytidylyltransferase, EC 2.7.7.43
   CTP + N-acetylneuraminate -> CMP-N-acetylneuraminate + PPi  (cytosol)
   Genes: CMAS

24. UDP-N-acetyl-D-glucosamine 2-epimerase, EC 5.1.3.14
   H2O + UDP-N-acetylglucosamine -> H+ + N-acetyl-D-mannosamine + UDP  (endoplasmic reticulum)
   Genes: GNE
   Evidence: PMID 10431835, 15748884, 3740419, 4337336, 5063602, 5417402, 9305887, 9305888

25. CTP:N-acetylneuraminate cytidylyltransferase, EC 2.7.7.43
   CTP + N-acetylneuraminate -> CMP-N-acetylneuraminate + PPi  (nucleus)
   Genes: CMAS
   Evidence: PMID 6084482, 9689047

26. dTTP:alpha-D-glucose-1-phosphate thymidylyltransferase
   dTTP + glucose-1-phosphate + H+ -> dTDP-glucose + PPi  (cytosol)

27. dTDPglucose 4,6-hydro-lyase, EC 4.2.1.46
   dTDP-glucose -> 4,6-dideoxy-4-oxo-dTDP-D-glucose + H2O  (cytosol)
   Genes: TGDS

28. dTDP-4-dehydro-6-deoxy-alpha-D-glucose 3,5-epimerase
   4,6-dideoxy-4-oxo-dTDP-D-glucose -> dTDP-4-dehydro-6-deoxy-L-mannose  (cytosol)

29. dTDP-beta-L-rhamnose:NADP+ 4-oxidoreductase
   dTDP-4-dehydro-6-deoxy-L-mannose + H+ + NADPH -> dTDP-6-deoxy-L-mannose + NADP+  (cytosol)

30. dTDPglucose 4-epimerase, EC 5.1.3.2
   dTDP-galactose <-> dTDP-glucose  (cytosol)
   Genes: GALE

31. MAR08366
   ATP + N-acetylgalactosamine -> ADP + H+ + N-acetylgalactosamine-1-phosphate  (cytosol)

32. UTP:N-acetyl-alpha-D-galactosamine-1-phosphate uridylyltransferase
   H+ + N-acetylgalactosamine-1-phosphate + UTP -> PPi + UDP-N-acetyl-D-galactosamine  (cytosol)

33. MAR08367
   ITP + N-acetylgalactosamine -> H+ + IDP + N-acetylgalactosamine-1-phosphate  (cytosol)

34. MAR08371
   H2O + mannose-6-phosphate + PEP -> 3-deoxy-D-glycero-D-galacto-2-nonulosonic acid-9-phosphate + Pi  (cytosol)
   Genes: NANS

35. MAR08372
   3-deoxy-D-glycero-D-galacto-2-nonulosonic acid-9-phosphate + H2O -> 3-deoxy-D-glycero-D-galacto-2-nonulosonic acid + Pi  (cytosol)

36. chitobiose N-acetylglucosaminohydrolase, EC 3.2.1.14
   chitin-component + H2O -> N-acetylglucosamine  (cytosol)
   Genes: MANSC1 or CHI3L1 or CHIT1 or CHIA

37. chitobiose N-acetylglucosaminohydrolase, EC 3.2.1.14
   chitin-component + H2O -> N-acetylglucosamine  (extracellular)
   Genes: CHIA

38. UDP-D-glucuronate carboxy-lyase (UDP-D-xylose-forming), EC 4.1.1.35
   H+ + UDP-glucuronate -> CO2 + UDP-xylose  (Golgi apparatus)
   Genes: UXS1

Subsystem: Amino sugar and nucleotide sugar metabolism